One subsystem of AGORA2 Klebsiella pneumoniae VAKPC254, a genome-scale metabolic model of Klebsiella pneumoniae VAKPC254, version 2.01: 29 reactions and 62 genes.
Reactions are grouped by the subsystem they have in other AGORA2 strains.

1. Deoxyribokinase, EC 2.7.1.15
   ATP + 2-deoxy-D-ribose → 2-deoxy-D-ribose 5-phosphate(2-) + ADP + H+  (cytoplasm)
   Genes: HK37_RS04140 or WP_002882537.1 or HK37_RS05900 or WP_004153884.1 or WP_002886941.1 or HK37_RS02670 or HK37_RS25750

2. 2-Deoxy-D-ribose-5-phosphate acetaldehyde-lyase, EC 4.1.2.4
   2-deoxy-D-ribose 5-phosphate(2-) ⇌ Acetaldehyde + Glyceraldehyde 3-phosphate  (cytoplasm)
   Genes: HK37_RS00745 or HK37_RS05775

3. Transaldolase, EC 2.2.1.2
   Glyceraldehyde 3-phosphate + Sedoheptulose 7-phosphate ⇌ D-Erythrose 4-phosphate + D-Fructose 6-phosphate  (cytoplasm)
   Genes: 1284825.3.2569_41.peg or 1284825.3.396_41.peg or 1284825.3.5202_41.peg

4. Sedoheptulose 1,7-bisphosphate D-glyceraldehyde-3-phosphate-lyase, EC 4.1.2.13
   Sedoheptulose 1,7-bisphosphate ⇌ Dihydroxyacetone phosphate + D-Erythrose 4-phosphate  (cytoplasm)
   Genes: HK37_RS07030 or HK37_RS02665 or HK37_RS17045

5. Transketolase, EC 2.2.1.1
   D-Erythrose 4-phosphate + D-xylulose 5-phosphate(2-) ⇌ D-Fructose 6-phosphate + Glyceraldehyde 3-phosphate  (cytoplasm)
   Genes: 1284825.3.2054_44.peg or 1284825.3.2055_43.peg or 1284825.3.222_43.peg or 1284825.3.223_44.peg or 1284825.3.2570_42.peg or 1284825.3.3955_42.peg

6. D-xylulose-5-phosphate:thiamin diphosphate glycolaldehydetransferase
   H+ + Thiamine diphosphate + D-xylulose 5-phosphate(2-) ⇌ alpha,beta-Dihydroxyethyl-ThDP + Glyceraldehyde 3-phosphate  (cytoplasm)
   Genes: WP_002891360.1

7. Transketolase, EC 2.2.1.1
   alpha-D-Ribose 5-phosphate + D-xylulose 5-phosphate(2-) ⇌ Glyceraldehyde 3-phosphate + Sedoheptulose 7-phosphate  (cytoplasm)
   Genes: 1284825.3.2054_44.peg or 1284825.3.2055_43.peg or 1284825.3.222_43.peg or 1284825.3.223_44.peg or 1284825.3.2570_42.peg or 1284825.3.3955_42.peg

8. ATPSedoheptulose 7-phosphate 1-phosphotransferase, EC 2.7.1.11
   ATP + Sedoheptulose 7-phosphate → ADP + H+ + Sedoheptulose 1,7-bisphosphate  (cytoplasm)
   Genes: HK37_RS24630 or HK37_RS24480

9. 2-Deoxy-D-Ribose 1-Phosphate 1, 5-Phosphomutase Ec:5.4.2.7
   2-Deoxy-D-ribose 1-phosphate ⇌ 2-deoxy-D-ribose 5-phosphate(2-)  (cytoplasm)
   Genes: WP_004151380.1 or HK37_RS00755 or HK37_RS22505

10. D-Glucono-1,5-lactone lactonohydrolase, EC 3.1.1.17
   Gluconolactone + H2O ⇌ D-gluconate + H+  (cytoplasm)
   Genes: WP_002914112.1

11. gluconate 2-dehydrogenase (acceptor), EC 1.1.99.3
   FAD + D-gluconate → 2-Dehydro-D-gluconate + FADH2  (cytoplasm)
   Genes: HK37_RS18455 or HK37_RS18460 or HK37_RS18450

12. D-gluconate:NAPD oxidoreductase, EC 1.1.1.215
   D-gluconate + NADP+ ⇌ 2-Dehydro-D-gluconate + H+ + NADPH  (cytoplasm)
   Genes: WP_002908287.1 or WP_002908285.1

13. Gluconate dehydratase, EC 4.2.1.39
   D-gluconate → 2-Dehydro-3-deoxy-D-gluconate + H2O  (cytoplasm)
   Genes: WP_002917960.1

14. gluconokinase, EC 2.7.1.12
   ATP + D-gluconate → 6-Phospho-D-gluconate + ADP + H+  (cytoplasm)
   Genes: HK37_RS24250 or WP_002920775.1 or WP_002920775.1 or HK37_RS24250

15. 6-phosphogluconate dehydratase, EC 4.2.1.12
   6-Phospho-D-gluconate → 2-Dehydro-3-deoxy-D-gluconate 6-phosphate + H2O  (cytoplasm)
   Genes: 1284825.3.987_2.peg

16. 2-dehydro-3-deoxy-phosphogluconate aldolase, EC 4.1.2.14
   2-Dehydro-3-deoxy-D-gluconate 6-phosphate → Glyceraldehyde 3-phosphate + Pyruvate  (cytoplasm)

17. Phosphogluconate Dehydrogenase, EC 1.1.1.351, 1.1.1.44
   6-Phospho-D-gluconate + NADP+ → CO2 + NADPH + D-ribulose 5-phosphate(2-)  (cytoplasm)
   Genes: 1284825.3.1995_18.peg

18. Ribulose 5-Phosphate 3-Epimerase, EC 5.1.3.1
   D-ribulose 5-phosphate(2-) ⇌ D-xylulose 5-phosphate(2-)  (cytoplasm)
   Genes: WP_002920259.1 or HK37_RS05765 or HK37_RS09290 or HK37_RS22375 or HK37_RS16800 or WP_004152484.1

19. Ribose-5-Phosphate Isomerase, EC 5.3.1.6
   alpha-D-Ribose 5-phosphate ⇌ D-ribulose 5-phosphate(2-)  (cytoplasm)
   Genes: 1284825.3.3947_39.peg

20. glucose 6-phosphate dehydrogenase
   D-Glucose 6-phosphate + NADP+ → 6-phospho-D-glucono-1,5-lactone + H+ + NADPH  (cytoplasm)
   Genes: HK37_RS21760 or WP_002911427.1

21. 6-Phosphogluconolactonase, EC 3.1.1.31
   6-phospho-D-glucono-1,5-lactone + H2O → 6-Phospho-D-gluconate + H+  (cytoplasm)
   Genes: 1284825.3.1479_32.peg

22. Glucose dehydrogenase (ubiquinone-8 as acceptor), periplasmatic
   D-glucose [periplasm] + H2O [periplasm] + Ubiquinone-8 [cytoplasm] → D-gluconate [periplasm] + H+ [periplasm] + Ubiquinol-8 [cytoplasm]

23. ATP:Sedoheptulose 1-Phosphotransferase, EC 2.7.1.3
   Sedoheptulose + ATP ⇌ Sedoheptulose 1-phosphate + ADP + H+  (cytoplasm)
   Genes: HK37_RS24015

24. Phosphopentomutase, EC 5.4.2.-, 5.4.2.2, 5.4.2.7
   alpha-D-Ribose 1-phosphate ⇌ alpha-D-Ribose 5-phosphate  (cytoplasm)
   Genes: WP_004151380.1 or HK37_RS00755 or HK37_RS22505

25. Phosphoribosylpyrophosphate Synthetase, EC 2.7.6.1
   ATP + alpha-D-Ribose 5-phosphate ⇌ AMP + H+ + 5-Phospho-alpha-D-ribose 1-diphosphate  (cytoplasm)
   Genes: WP_002910407.1 or HK37_RS01925 or WP_002915217.1

26. Ribokinase, EC 2.7.1.15
   ATP + D-ribose → ADP + H+ + alpha-D-Ribose 5-phosphate  (cytoplasm)
   Genes: WP_004153884.1 or HK37_RS05900 or WP_002886941.1 or HK37_RS02670 or HK37_RS25750 or HK37_RS04140 or WP_002882537.1

27. D-Ribulokinase, EC 2.7.1.47
   ATP + D-ribulose → ADP + H+ + D-ribulose 5-phosphate(2-)  (cytoplasm)
   Genes: WP_002912697.1 or WP_002888368.1 or HK37_RS01165 or HK37_RS17035 or HK37_RS17055 or WP_004151131.1

28. L-ribulokinase (L-ribulose), EC 2.7.1.16
   ATP + L-Ribulose → ADP + H+ + L-Ribulose 5-phosphate  (cytoplasm)
   Genes: HK37_RS01165 or WP_002888368.1 or WP_002912697.1

29. Xylulokinase, EC 2.7.1.17
   ATP + D-xylulose → ADP + H+ + D-xylulose 5-phosphate(2-)  (cytoplasm)
   Genes: HK37_RS05780 or HK37_RS23085 or HK37_RS17010 or HK37_RS09675

Genes: HK37_RS18455, HK37_RS18460, HK37_RS18450, HK37_RS04140, WP_002882537.1, HK37_RS05900, WP_004153884.1, WP_002886941.1, HK37_RS02670, HK37_RS25750, HK37_RS00745, HK37_RS05775, 1284825.3.987_2.peg, HK37_RS07030, HK37_RS02665, HK37_RS17045, WP_002914112.1, HK37_RS21760, WP_002911427.1, WP_002917960.1, WP_002908287.1, WP_002908285.1, 1284825.3.1995_18.peg, HK37_RS24250, WP_002920775.1, HK37_RS24015, HK37_RS24630, HK37_RS24480, 1284825.3.1479_32.peg, WP_004151380.1, HK37_RS00755, HK37_RS22505, WP_002910407.1, HK37_RS01925, WP_002915217.1, WP_002912697.1, WP_002888368.1, HK37_RS01165, HK37_RS17035, HK37_RS17055, WP_004151131.1, WP_002920259.1, HK37_RS05765, HK37_RS09290, HK37_RS22375, HK37_RS16800, WP_004152484.1, 1284825.3.3947_39.peg, 1284825.3.2569_41.peg, 1284825.3.396_41.peg, 1284825.3.5202_41.peg, WP_002891360.1, 1284825.3.2054_44.peg, 1284825.3.2055_43.peg, 1284825.3.222_43.peg, 1284825.3.223_44.peg, 1284825.3.2570_42.peg, 1284825.3.3955_42.peg, HK37_RS05780, HK37_RS23085, HK37_RS17010, HK37_RS09675

Subsystem: Pentose phosphate pathway